KBase model GCF_000202835.1: Synthesis and degradation of ketone bodies
Organism: Acidiphilium multivorum AIU301
3 reactions and 6 genes.
The model file names no subsystems; reactions are grouped by the subsystem or pathway that their identifiers have in BiGG, VMH, KEGG or MetaCyc, so a group may be only a fragment of its pathway.

- NAD + (R)-3-Hydroxybutanoate <-> NADH + H+ + Acetoacetate in the cytosol. (R)-3-Hydroxybutanoate:NAD+ oxidoreductase (EC 1.1.1.30), encoded by ACMV_RS13335 and ACMV_RS13675 and ACMV_RS02795.
- Succinyl-CoA + Acetoacetate <-> Succinate + Acetoacetyl-CoA in the cytosol. succinyl-CoA:acetoacetate CoA-transferase (EC 2.8.3.5), encoded by ACMV_RS12490 or ACMV_RS12485.
- HMG-CoA <-> Acetyl-CoA + Acetoacetate in the cytosol. (S)-3-hydroxy-3-methylglutaryl-CoA acetoacetate-lyase (acetyl-CoA-forming) (EC 4.1.3.4), encoded by ACMV_RS15015.

Genes: ACMV_RS12490, ACMV_RS12485, ACMV_RS13335, ACMV_RS13675, ACMV_RS02795, ACMV_RS15015